# Phospholipid Biosynthesis CL(10:0/18:1(9Z)/10:0/18:1(9Z)) (SMP0560552)

Organism: Cedecea davisae DSM 4568
Category: Metabolite Pathway / Metabolic
Propagated by homology from SMP0001771

## Description
Phospholipids are membrane components in E. coli. The major phospholipids of E. coli are phosphatidylethanolamine, phosphatidylglycerol, and cardiolipin. All phospholipids contain sn-glycerol-3-phosphate esterified with fatty acids at the sn-1 and sn-2 positions. The reaction starts from a glycerone phosphate (dihydroxyacetone phosphate) produced in glycolysis. The glycerone phosphate is transformed into an sn-glycerol 3-phosphate (glycerol 3 phosphate) by NADPH-driven glycerol-3-phosphate dehydrogenase. sn-Glycerol 3-phosphate is transformed to a 1-acyl-sn-glycerol 3-phosphate (lysophosphatidic acid). This can be achieved by an sn-glycerol-3-phosphate acyltransferase that interacts either with a long-chain acyl-CoA or with an acyl-[acp]. The 1-acyl-sn-glycerol 3-phosphate is transformed into a 1,2-diacyl-sn-glycerol 3-phosphate (phosphatidic acid) through a 1-acylglycerol-3-phosphate O-acyltransferase. This compound is then converted into a CPD-diacylglycerol through a CTP phosphatidate cytididyltransferase. CPD-diacylglycerol can be transformed either into an L-1-phosphatidylserine or an L-1-phosphatidylglycerol-phosphate through a phosphatidylserine synthase or a phosphatidylglycerophosphate synthase, respectively. The L-1-phosphatidylserine transforms into L-1-phosphatidylethanolamine through a phosphatidylserine decarboxylase. On the other hand, L-1-phosphatidylglycerol-phosphate gets transformed into an L-1-phosphatidyl-glycerol through a phosphatidylglycerophosphatase. These 2 products combine to produce a cardiolipin and an ethanolamine. The L-1 phosphatidyl-glycerol can also interact with cardiolipin synthase resulting in a glycerol and a cardiolipin.